Bile acid metabolism in Escherichia coli KTE65
Subsystem of AGORA2 Escherichia coli KTE65, a genome-scale metabolic model of Escherichia coli KTE65, version 2.01. It holds 6 reactions and 2 genes.

1. 7-alpha-hydroxysteroid dehydrogenase (7AHSDH)
   Cholate + NAD+ <-> 3alpha,12alpha-Dihydroxy-7-oxo-5beta-cholanate + H+ + NADH  (cytosol)

2. 7-alpha hydroxysteroid dehydrogenase, NAD+ dependent, cholate specific, periplasmatic (7AHSDHepp)
   Cholate [periplasm] + NAD+ [cytosol] <-> 3alpha,12alpha-Dihydroxy-7-oxo-5beta-cholanate [periplasm] + H+ [cytosol] + NADH [cytosol]

3. 7-alpha hydroxysteroid dehydrogenase, NAD+ dependent, chenodeoxycholate specific, periplasmatic (CDCA7aHSDHepp)
   chenodeoxycholate [periplasm] + NAD+ [cytosol] <-> 7-Dehydrochenodeoxycholate [periplasm] + H+ [cytosol] + NADH [cytosol]

4. Glycodeoxycholate hydrolysis by bile salt hydrolase (EC 3.5.1.24), periplasmatic (GDCABSHepp)
   Glycodeoxycholic Acid + H2O -> deoxycholic acid + Glycine + H+  (periplasm)

5. rxn03289 (HC01459OR)
   3alpha,7alpha,12alpha,24-Tetrahydroxy-5beta-cholestanoyl-CoA + NAD+ <-> 3alpha,7alpha,12alpha-trihydroxy-24-oxo-5beta-cholestan-26-oyl-CoA(4-) + H+ + NADH  (cytosol)
   Genes: A1U3_RS04380 or A1U3_RS12645

6. Taurodeoxycholate hydrolysis by bile salt hydrolase (EC 3.5.1.24), periplasmatic (TDCABSHepp)
   H2O + Taurodeoxycholic acid -> deoxycholic acid + Taurine  (periplasm)